AGORA2 Bifidobacterium catenulatum DSM 16992: Pentose phosphate pathway
Organism: Bifidobacterium catenulatum DSM 16992
19 reactions and 16 genes.

- ATP + 2-deoxy-D-ribose → 2-deoxy-D-ribose 5-phosphate(2-) + ADP + H+ in the cytosol. Deoxyribokinase (EC 2.7.1.15), encoded by 566552.4.peg.1105. Rhea 30874; KEGG R02750; MetaNetX MNXR97781.
- Sedoheptulose 1,7-bisphosphate ⇌ Dihydroxyacetone phosphate + D-Erythrose 4-phosphate in the cytosol. Sedoheptulose 1,7-bisphosphate D-glyceraldehyde-3-phosphate-lyase (EC 4.1.2.13), encoded by 566552.4.peg.78. MetaNetX MNXR2186.
- Glyceraldehyde 3-phosphate + Sedoheptulose 7-phosphate ⇌ D-Erythrose 4-phosphate + D-Fructose 6-phosphate in the cytosol. Transaldolase (EC 2.2.1.2), encoded by 566552.6.660_41.peg. KEGG R01827; MetaNetX MNXR104715.
- D-Erythrose 4-phosphate + D-xylulose 5-phosphate(2-) ⇌ D-Fructose 6-phosphate + Glyceraldehyde 3-phosphate in the cytosol. Transketolase (EC 2.2.1.1), encoded by 566552.6.659_42.peg. KEGG R01830; MetaNetX MNXR104869.
- alpha-D-Ribose 5-phosphate + D-xylulose 5-phosphate(2-) ⇌ Glyceraldehyde 3-phosphate + Sedoheptulose 7-phosphate in the cytosol. Transketolase (EC 2.2.1.1), encoded by 566552.6.659_42.peg. MetaNetX MNXR104868.
- beta-D-glucose 6-phosphate + NADP+ ⇌ 6-phospho-D-glucono-1,5-lactone + H+ + NADPH in the cytosol. beta-D-Glucose-6-phosphateNADP+ 1-oxoreductase (EC 1.1.1.49), encoded by 566552.6.955_46.peg. MetaNetX MNXR2456.
- D-Glucose 6-phosphate + NADP+ ⇌ 6-phospho-D-glucono-1,5-lactone + H+ + NADPH in the cytosol. Glucose 6-Phosphate Dehydrogenase (EC 1.1.1.363, 1.1.1.49), encoded by 566552.6.955_46.peg. Rhea 15844; KEGG R00835; MetaNetX MNXR99907.
- 6-phospho-D-glucono-1,5-lactone + H2O → 6-Phospho-D-gluconate + H+ in the cytosol. 6-Phosphogluconolactonase (EC 3.1.1.31), encoded by 566552.6.957_31.peg. Rhea 12559; KEGG R02035; MetaNetX MNXR102539.
- 6-Phospho-D-gluconate + NADP+ → CO2 + NADPH + D-ribulose 5-phosphate(2-) in the cytosol. Phosphogluconate Dehydrogenase (EC 1.1.1.351, 1.1.1.44), encoded by 566552.6.1491_18.peg or 566552.6.966_18.peg. Rhea 10119; KEGG R01528; MetaNetX MNXR100389.
- D-ribulose 5-phosphate(2-) ⇌ D-xylulose 5-phosphate(2-) in the cytosol. Ribulose 5-Phosphate 3-Epimerase (EC 5.1.3.1), encoded by 566552.4.peg.609. KEGG R01529; MetaNetX MNXR104083.
- phosphate + D-xylulose 5-phosphate(2-) → Acetyl phosphate + Glyceraldehyde 3-phosphate + H2O in the cytosol. D-Xylulose 5-phosphate D-glyceraldehyde-3-phosphate-lyase (EC 4.1.2.22), no gene assigned. MetaNetX MNXR79509.
- alpha-D-Ribose 5-phosphate ⇌ D-ribulose 5-phosphate(2-) in the cytosol. Ribose-5-Phosphate Isomerase (EC 5.3.1.6), encoded by 566552.6.1115_39.peg. MetaNetX MNXR104084.
- ATP + D-gluconate → 6-Phospho-D-gluconate + ADP + H+ in the cytosol. gluconokinase (EC 2.7.1.12), encoded by 566552.4.peg.1472. Rhea 19436; KEGG R01737; MetaNetX MNXR100390.
- ATP + D-ribose → ADP + H+ + alpha-D-Ribose 5-phosphate in the cytosol. Ribokinase (EC 2.7.1.15), encoded by 566552.4.peg.1105. MetaNetX MNXR103431.
- ATP + alpha-D-Ribose 5-phosphate ⇌ AMP + H+ + 5-Phospho-alpha-D-ribose 1-diphosphate in the cytosol. Phosphoribosylpyrophosphate Synthetase (EC 2.7.6.1), encoded by 566552.4.peg.205 or 566552.4.peg.592. MetaNetX MNXR103215.
- ATP + D-ribulose → ADP + H+ + D-ribulose 5-phosphate(2-) in the cytosol. D-Ribulokinase (EC 2.7.1.47), encoded by 566552.4.peg.144.
- ATP + L-Ribulose → ADP + H+ + L-Ribulose 5-phosphate in the cytosol. L-ribulokinase (L-ribulose) (EC 2.7.1.16), encoded by 566552.4.peg.144. MetaNetX MNXR5448.
- NAD+ + xylitol ⇌ H+ + NADH + D-xylulose in the cytosol. Xylitol Dehydrogenase (D-Xyulose-Forming) (EC 1.1.1.9), encoded by 566552.4.peg.1341. MetaNetX MNXR84426.
- ATP + D-xylulose → ADP + H+ + D-xylulose 5-phosphate(2-) in the cytosol. Xylulokinase (EC 2.7.1.17), encoded by 566552.4.peg.1170. KEGG R01639; MetaNetX MNXR105255.

Genes: 566552.4.peg.1105, 566552.4.peg.78, 566552.6.955_46.peg, 566552.6.1491_18.peg, 566552.6.966_18.peg, 566552.4.peg.1472, 566552.6.957_31.peg, 566552.4.peg.205, 566552.4.peg.592, 566552.4.peg.144, 566552.4.peg.609, 566552.6.1115_39.peg, 566552.6.660_41.peg, 566552.6.659_42.peg, 566552.4.peg.1170, 566552.4.peg.1341